One subsystem of AGORA2 Staphylococcus aureus subsp aureus CM05, a genome-scale metabolic model of Staphylococcus aureus subsp aureus CM05, version 2.01: 24 reactions and 12 genes.

1. Hydroxybenzoate octaprenyltransferase, EC 2.5.1.39
   4-hydroxybenzoate + all-trans-Octaprenyl diphosphate => 3-Octaprenyl-4-hydroxybenzoate + Diphosphate  (cytosol)

2. Octaprenyl-hydroxybenzoate decarboxylase, EC 4.1.1.-
   3-Octaprenyl-4-hydroxybenzoate + proton => 2-Octaprenylphenol + Carbon dioxide  (cytosol)

3. 2-Octaprenylphenol hydroxylase (anaerobic)
   2-Octaprenylphenol + 2 ATP + 3 Water + Nicotinamide adenine dinucleotide => 2-Octaprenyl-6-hydroxyphenol + 2 ADP + 3 proton + Nicotinamide adenine dinucleotide - reduced + 2 hydrogenphosphate  (cytosol)

4. 2-octaprenyl-6-hydroxyphenol methylase, EC 2.1.1.222, 2.1.1.64
   2-Octaprenyl-6-hydroxyphenol + S-Adenosyl-L-methionine => 2-Octaprenyl-6-methoxyphenol + S-Adenosyl-L-homocysteine + proton  (cytosol)

5. 2-octaprenyl-6-methoxyphenol hydroxylase (anaerobic), EC 1.14.13.-
   2-Octaprenyl-6-methoxyphenol + 2 ATP + 3 Water + Nicotinamide adenine dinucleotide => 2-Octaprenyl-6-methoxy-1,4-benzoquinol + 2 ADP + 3 proton + Nicotinamide adenine dinucleotide - reduced + 2 hydrogenphosphate  (cytosol)

6. 2-Octaprenyl-6-methoxy-benzoquinol methylase, EC 2.1.1.201
   2-Octaprenyl-6-methoxy-1,4-benzoquinol + S-Adenosyl-L-methionine => 2-Octaprenyl-3-methyl-6-methoxy- 1,4-benzoquinol + S-Adenosyl-L-homocysteine + proton  (cytosol)

7. 2-Octaprenyl-3-methyl-6-methoxy-1,4-benzoquinol hydroxylase (anaerobic), EC 1.14.13.-
   2-Octaprenyl-3-methyl-6-methoxy- 1,4-benzoquinol + 2 ATP + 3 Water + Nicotinamide adenine dinucleotide => 2-Octaprenyl-3-methyl-5-hydroxy-6-methoxy-1,4-benzoquinol + 2 ADP + 3 proton + Nicotinamide adenine dinucleotide - reduced + 2 hydrogenphosphate  (cytosol)

8. 3-Dimethylubiquinonol 3-methyltransferase, EC 2.1.1.64
   2-Octaprenyl-3-methyl-5-hydroxy-6-methoxy-1,4-benzoquinol + S-Adenosyl-L-methionine => S-Adenosyl-L-homocysteine + proton + Ubiquinol-8  (cytosol)

9. S-adenosylmethione,2-demthylmenaquinone methyltransferase (menaquinone 7)
   S-Adenosyl-L-homocysteine + Menaquinol 7 + Nicotinamide adenine dinucleotide phosphate => 2-Demethylmenaquinone 7 + S-Adenosyl-L-methionine + Nicotinamide adenine dinucleotide phosphate - reduced  (cytosol)

10. 1,4-dihydroxy-2-naphthoate polyprenyltransferase, EC 2.5.1.74
   2-Demethylmenaquinone 7 + Carbon dioxide + Nicotinamide adenine dinucleotide - reduced + Diphosphate => 1,4-Dihydroxy-2-naphthoate + all-trans-Heptaprenyl diphosphate + Nicotinamide adenine dinucleotide  (cytosol)

11. 1,4-dihydroxy-2-naphthoate octaprenyltransferase
   1,4-Dihydroxy-2-naphthoate + all-trans-Octaprenyl diphosphate => 2-Demethylmenaquinone 8 + Carbon dioxide + proton + Diphosphate  (cytosol)
   Genes: 1134842.3.2609.peg

12. S-adenosylmethione:2-demthylmenaquinone methyltransferase (menaquinone 8)
   2-Demethylmenaquinone 8 + S-Adenosyl-L-methionine <=> S-Adenosyl-L-homocysteine + proton + Menaquinone 8  (cytosol)
   Genes: 1134842.3.1602.peg or 1134842.3.1784.peg

13. 1,4-dihydroxy-2-naphthoate octaprenyltransferase, EC 2.5.1.74
   1,4-Dihydroxy-2-naphthoate + proton + all-trans-Octaprenyl diphosphate => 2-Demethylmenaquinol 8 + Carbon dioxide + Diphosphate  (cytosol)

14. S-adenosylmethione:2-demthylmenaquinole methyltransferase (menaquinone 8), EC 2.1.1.163
   2-Demethylmenaquinol 8 + S-Adenosyl-L-methionine => S-Adenosyl-L-homocysteine + proton + Menaquinol 8  (cytosol)

15. 2 succinyl 6 hydroxy 2 4 cyclohexadiene 1 carboxylate synthase, EC 4.2.99.20, 2.2.1.9
   2-Oxoglutarate + proton + Isochorismate <=> 2-Succinyl-6-hydroxy-2,4-cyclohexadiene-1-carboxylate + Carbon dioxide + Pyruvate  (cytosol)

16. O-succinylbenzoate-CoA synthase, EC 4.2.1.-
   2-Succinyl-6-hydroxy-2,4-cyclohexadiene-1-carboxylate => Water + o-Succinylbenzoate  (cytosol)
   Genes: 1134842.3.2377.peg

17. o-succinylbenzoate-CoA ligase, EC 6.2.1.26
   ATP + Coenzyme A + o-Succinylbenzoate => AMP + Diphosphate + O-Succinylbenzoyl-CoA  (cytosol)
   Genes: 1134842.3.2378.peg

18. 1,4-dihydroxy-2-naphthoyl-CoA synthase
   proton + O-Succinylbenzoyl-CoA => 1,4-Dihydroxy-2-naphthoyl-CoA + Water  (cytosol)
   Genes: HMPREF1384_RS17180

19. 1,4-dihydroxy-2-naphthoyl-CoA hydrolase
   1,4-Dihydroxy-2-naphthoyl-CoA + Water => Coenzyme A + 1,4-Dihydroxy-2-naphthoate + proton  (cytosol)
   Genes: 1134842.3.50.peg

20. naphthoate synthase, EC 4.1.3.36
   O-Succinylbenzoyl-CoA => Coenzyme A + 1,4-Dihydroxy-2-naphthoate  (cytosol)
   Genes: 1134842.3.2605.peg

21. 4-hydroxybenzoate:pyruvate ligase, reversible
   4-hydroxybenzoate + Pyruvate <=> chorismate  (cytosol)

22. isochorismate synthase, EC 5.4.99.6
   chorismate <=> Isochorismate  (cytosol)
   Genes: 1134842.3.2608.peg

23. 2-succinyl-5-enolpyruvyl-6-hydroxy-3-cyclohexene-1-carboxylic-acid synthase, EC 2.2.1.9
   2-Oxoglutarate + proton + Isochorismate => 2-Succinyl-5-enolpyruvyl-6-hydroxy-3-cyclohexene-1-carboxylate + Carbon dioxide  (cytosol)
   Genes: 1134842.3.2607.peg

24. 2-succinyl-6-hydroxy-2,4-cyclohexadiene-1-carboxylate synthase, EC 4.2.99.20
   2-Succinyl-5-enolpyruvyl-6-hydroxy-3-cyclohexene-1-carboxylate => 2-Succinyl-6-hydroxy-2,4-cyclohexadiene-1-carboxylate + Pyruvate  (cytosol)
   Genes: 1134842.3.589.peg or 1134842.3.2606.peg

Genes: 1134842.3.1602.peg, 1134842.3.1784.peg, 1134842.3.2609.peg, HMPREF1384_RS17180, 1134842.3.2608.peg, 1134842.3.50.peg, 1134842.3.2605.peg, 1134842.3.2607.peg, 1134842.3.589.peg, 1134842.3.2606.peg, 1134842.3.2378.peg, 1134842.3.2377.peg

Subsystem: Ubiquinone and other terpenoid-quinone biosynthesis